One subsystem of The Consensus Genome-Scale Metabolic Model of Yeast (hongzhonglu/digital_cell_course), a genome-scale metabolic model of Saccharomyces cerevisiae S288C: 9 reactions and 4 genes.

- 3-ketosphinganine + H+ + NADPH => NADP(+) + sphinganine in the endoplasmic reticulum. 3-dehydrosphinganine reductase (EC 1.1.1.102), encoded by TSC10. PMID 18296751, 9804843. model.S(602,36) curated (PR #222)
- ATP + sphinganine => ADP + H+ + sphinganine 1-phosphate in the endoplasmic reticulum. sphingolipid long chain base kinase (sphinganine) (EC 2.7.1.91), encoded by LCB5 or LCB4. PMID 18296751, 9677363.
- ceramide-1 (C24) + H+ + NADPH + oxygen => ceramide-2' (C24) + H2O + NADP(+) in the endoplasmic reticulum. ceramide-1 hydroxylase (24C) (EC 1.-.-.-), encoded by SCS7. PMID 18296751, 9368039.
- ceramide-1 (C26) + H+ + NADPH + oxygen => ceramide-2' (C26) + H2O + NADP(+) in the endoplasmic reticulum. ceramide-1 hydroxylase (26C) (EC 1.-.-.-), encoded by SCS7. PMID 18296751, 9368039.
- ceramide-2 (C24) + H+ + NADPH + oxygen => ceramide-3 (C24) + H2O + NADP(+) in the endoplasmic reticulum. ceramide-3 synthase (24C) (EC 1.-.-.-), encoded by SCS7. PMID 18296751, 9368039.
- ceramide-3 (C24) + H+ + NADPH + oxygen => ceramide-4 (C24) + H2O + NADP(+) in the endoplasmic reticulum. ceramide-4 synthase (24C) (EC 1.-.-.-), encoded by SCS7. PMID 18296751, 9368039.
- ceramide-2 (C26) + H+ + NADPH + oxygen => ceramide-3 (C26) + H2O + NADP(+) in the endoplasmic reticulum. ceramide-3 synthase (26C) (EC 1.-.-.-), encoded by SCS7. PMID 18296751, 9368039.
- ceramide-3 (C26) + H+ + NADPH + oxygen => ceramide-4 (C26) + H2O + NADP(+) in the endoplasmic reticulum. ceramide-4 synthase (26C) (EC 1.-.-.-), encoded by SCS7. PMID 18296751, 9368039.
- ATP + phytosphingosine => ADP + H+ + phytosphingosine 1-phosphate in the endoplasmic reticulum. sphingolipid long chain base kinase (phytosphingosine) (EC 2.7.1.91), encoded by LCB5 or LCB4. PMID 18296751, 9677363.

Genes: TSC10, SCS7, LCB5, LCB4

Subsystem: Sphingolipid metabolism